One subsystem of ModelinRefCondition_glx_c (bgoli/cbmpy-dev), a genome-scale metabolic model of an organism or community that the file does not name: 17 reactions.
The model file names no subsystems; reactions are grouped by the subsystem or pathway that their identifiers have in BiGG, VMH, KEGG or MetaCyc, so a group may be only a fragment of its pathway.

1. CTP synthase (glutamine), EC 6.3.4.2
   ATP + H2O + L-Glutamine + UTP → ADP + 2 H+ + Phosphate + L-Glutamate + CTP  (cytosol)

2. aspartate carbamoyltransferase, EC 2.1.3.2
   L-Aspartate + Carbamoyl phosphate → H+ + Phosphate + N-Carbamoyl-L-aspartate  (cytosol)

3. dihydroorotase, EC 3.5.2.3
   H2O + (S)-Dihydroorotate ⇌ H+ + N-Carbamoyl-L-aspartate  (cytosol)

4. adenylosuccinate lyase, EC 4.3.2.2
   (S)-2-[5-Amino-1-(5-phospho-D-ribosyl)imidazole-4-carboxamido]succinate ⇌ 5-Amino-1-(5-Phospho-D-ribosyl)imidazole-4-carboxamide + Fumarate  (cytosol)

5. phosphoribosylaminoimidazolecarboxamide formyltransferase, EC 2.1.2.3
   5-Amino-1-(5-Phospho-D-ribosyl)imidazole-4-carboxamide + 10-Formyltetrahydrofolate ⇌ 5-Formamido-1-(5-phospho-D-ribosyl)imidazole-4-carboxamide + 5,6,7,8-Tetrahydrofolate  (cytosol)

6. IMP cyclohydrolase, EC 2.1.2.3, 3.5.4.10
   H2O + IMP ⇌ 5-Formamido-1-(5-phospho-D-ribosyl)imidazole-4-carboxamide  (cytosol)

7. phosphoribosylglycinamide formyltransferase, EC 2.1.2.2
   10-Formyltetrahydrofolate + N1-(5-Phospho-D-ribosyl)glycinamide ⇌ H+ + 5,6,7,8-Tetrahydrofolate + N2-Formyl-N1-(5-phospho-D-ribosyl)glycinamide  (cytosol)

8. phosphoribosylformylglycinamidine synthase, EC 6.3.5.3
   ATP + H2O + L-Glutamine + N2-Formyl-N1-(5-phospho-D-ribosyl)glycinamide → ADP + H+ + Phosphate + L-Glutamate + 2-(Formamido)-N1-(5-phospho-D-ribosyl)acetamidine  (cytosol)

9. phosphoribosylaminoimidazole synthase, EC 6.3.3.1
   ATP + 2-(Formamido)-N1-(5-phospho-D-ribosyl)acetamidine → ADP + 2 H+ + Phosphate + 5-amino-1-(5-phospho-D-ribosyl)imidazole  (cytosol)

10. adenylsuccinate lyase, EC 4.3.2.2
   N6-(1,2-Dicarboxyethyl)-AMP ⇌ AMP + Fumarate  (cytosol)

11. IMP dehydrogenase, EC 1.1.1.205
   Nicotinamide adenine dinucleotide + H2O + IMP → H+ + Nicotinamide adenine dinucleotide - reduced + Xanthosine 5'-phosphate  (cytosol)

12. GMP synthase, EC 6.3.5.2
   ATP + Ammonium + Xanthosine 5'-phosphate → 2 H+ + Diphosphate + AMP + GMP  (cytosol)

13. GMP synthase, EC 6.3.5.2
   ATP + H2O + L-Glutamine + Xanthosine 5'-phosphate → 2 H+ + Diphosphate + L-Glutamate + AMP + GMP  (cytosol)

14. adenylosuccinate synthase, EC 6.3.4.4
   GTP + L-Aspartate + IMP → 2 H+ + Phosphate + N6-(1,2-Dicarboxyethyl)-AMP + GDP  (cytosol)

15. orotidine-5'-phosphate decarboxylase, EC 4.1.1.23
   H+ + Orotidine 5'-phosphate → CO2 + UMP  (cytosol)

16. orotate phosphoribosyltransferase, EC 2.4.2.10
   Diphosphate + Orotidine 5'-phosphate ⇌ 5-Phospho-alpha-D-ribose 1-diphosphate + Orotate  (cytosol)

17. glutamine phosphoribosyldiphosphate amidotransferase, EC 2.4.2.14
   H2O + L-Glutamine + 5-Phospho-alpha-D-ribose 1-diphosphate → Diphosphate + L-Glutamate + 5-Phospho-beta-D-ribosylamine  (cytosol)

Subsystem: Purine and Pyrimidine Biosynthesis